One subsystem of ecModel_batch (SysBioChalmers/EnzymeConstrained_humanModels), a genome-scale metabolic model of Homo sapiens: 3 reactions and 3 genes.
The model file names no subsystems; reactions are grouped by the subsystem or pathway that their identifiers have in BiGG, VMH, KEGG or MetaCyc, so a group may be only a fragment of its pathway.

- 1,3-bisphospho-D-glycerate => pmet_DPGM in the cytosol. Diphosphoglyceromutase (arm), encoded by PGAM1 or BPGM.
- FAD [mitochondria] + sn-glycerol-3-phosphate [cytosol] + 8.34168e-06 prot_P43304 [extracellular] => DHAP [cytosol] + FADH2 [mitochondria]. Glycerol-3-Phosphate Dehydrogenase (FAD), Mitochondrial (No1), encoded by GPD2.
- 2,3-bisphospho-D-glycerate + H+ => pmet_DPGM_REV in the cytosol. Diphosphoglyceromutase (reversible) (arm), encoded by PGAM1 or BPGM.

Genes: PGAM1, BPGM, GPD2

Subsystem: Glycolysis/gluconeogenesis